Cardiolipin Biosynthesis CL(8:0/a-17:0/i-20:0/25:0) (SMP0418572)

Organism: Mus musculus
Category: Metabolite Pathway / Metabolic

Description
Cardiolipin (CL) is an important component of the inner mitochondrial membrane where it constitutes about 20% of the total lipid composition. It is essential for the optimal function of numerous enzymes that are involved in mitochondrial energy metabolism (Wikipedia). Cardiolipin biosynthesis occurs mainly in the mitochondria, but there also exists an alternative synthesis route for CDP-diacylglycerol that takes place in the endoplasmic reticulum. This second route may supplement this pathway. All membrane-localized enzymes are coloured dark green in the image. First, dihydroxyacetone phosphate (or glycerone phosphate) from glycolysis is used by the cytosolic enzyme glycerol-3-phosphate dehydrogenase [NAD(+)] to synthesize sn-glycerol 3-phosphate. Second, the mitochondrial outer membrane enzyme glycerol-3-phosphate acyltransferase esterifies an acyl-group to the sn-1 position of sn-glycerol 3-phosphate to form 1-acyl-sn-glycerol 3-phosphate (lysophosphatidic acid or LPA). Third, the enzyme 1-acyl-sn-glycerol-3-phosphate acyltransferase converts LPA into phosphatidic acid (PA or 1,2-diacyl-sn-glycerol 3-phosphate) by esterifying an acyl-group to the sn-2 position of the glycerol backbone. PA is then transferred to the inner mitochondrial membrane to continue cardiolipin synthesis. Fourth, magnesium-dependent phosphatidate cytidylyltransferase catalyzes the conversion of PA into CDP-diacylglycerol. Fifth, CDP-diacylglycerol--glycerol-3-phosphate 3-phosphatidyltransferase synthesizes phosphatidylglycerophosphate (PGP). Sixth, phosphatidylglycerophosphatase and protein-tyrosine phosphatase dephosphorylates PGP to form phosphatidylglycerol (PG). Last, cardiolipin synthase catalyzes the synthesis of cardiolipin by transferring a phosphatidyl group from a second CDP-diacylglycerol to PG. It requires a divalent metal cation cofactor.

Proteins
Glycerol-3-phosphate dehydrogenase [NAD(+)], cytoplasmic (Gpd1, P13707); Glycerol-3-phosphate dehydrogenase [NAD(+)], cytoplasmic (Gpd1, Q5DTS5); 1-Acyl-sn-glycerol-3-phosphate acyltransferase epsilon (Agpat5, Q9D1E8); 1-acyl-sn-glycerol-3-phosphate acyltransferase epsilon (Agpat5, Q8CGN6); Phosphatidate cytidylyltransferase 2 (Cds2, Q99L43); Phosphatidate cytidylyltransferase 2 (Cds2, Q6NSU1); CDP-diacylglycerol--glycerol-3-phosphate 3-phosphatidyltransferase, mitochondrial (Pgs1, Q8BHF7); CDP-diacylglycerol--glycerol-3-phosphate 3-phosphatidyltransferase, mitochondrial (Pgs1, Q8R4R7); Phosphatidylglycerophosphatase and protein-tyrosine phosphatase 1 (Ptpmt1, Q66GT5); Phosphatidylglycerophosphatase and protein-tyrosine phosphatase 1 (Ptpmt1, Q9D622); Glycerol-3-phosphate acyltransferase; Cardiolipin synthase

Genes in the diagram
Gpam, Crls1

Metabolites
Anteisoheptadecanoyl-CoA; Coenzyme A; Cytidine monophosphate; Cytidine triphosphate; Dihydroxyacetone phosphate; Glycerol 3-phosphate; Hydrogen Ion; LysoPA(8:0/0:0); NAD; NADH; Octanoyl-CoA; PA(8:0/a-17:0); PG(16:0/16:0); Phosphate; Pyrophosphate; Water

Reactions among these elements
1. Dihydroxyacetone phosphate + NADH => Glycerol 3-phosphate + NAD; catalyst: Glycerol-3-phosphate dehydrogenase [NAD(+)], cytoplasmic (Gpd1)
2. Octanoyl-CoA + Glycerol 3-phosphate => Coenzyme A + LysoPA(8:0/0:0); catalyst: Glycerol-3-phosphate acyltransferase (Gpam)
3. LysoPA(8:0/0:0) + Anteisoheptadecanoyl-CoA => Coenzyme A + PA(8:0/a-17:0); catalyst: 1-Acyl-sn-glycerol-3-phosphate acyltransferase epsilon

References
PMID 3027100, PMID 3755721, PMID 3015943, PMID 1721057, PMID 16682971, PMID 16141072